A KEGG organism pathway
Organism: Stenotrophomonas sp. MYb57 (Prokaryotes > Bacteria > other Gammaproteobacteria > Stenotrophomonas)
Derived from the reference map by orthology, which does not show that the pathway is active here.

Interactions and regulation (reference wiring, genes placed by orthology)
CLM74_03665 [MMAB] activates Cob(II)alamin by binding.

Genes
CLM74_03665: ATP:cob(I)alamin adenosyltransferase [K00798; EC 2.5.1.17]
CLM74_13880: 5-methyltetrahydrofolate--homocysteine methyltransferase [K00548; EC 2.1.1.13]
CLM74_13885: methionine synthase [K00548; EC 2.1.1.13]

The pathway described above: Cobalamin transport and metabolism - Stenotrophomonas sp. MYb57
KEGG pathway stem04980
Class: Organismal Systems > Digestive system
